SRR9220657.asm1 (Gibbons-Lab/2021_microbiome_course_data): Exchange and demand reactions
Organism: an organism or community that the file does not name
445 reactions.

Boundary reactions, cytosol, leaves the system: 2-Octaprenyl-6-hydroxyphenol; P-Cresol; Aminoacetaldehyde; Heme O C49H56FeN4O5; Lipoate (protein bound); Siroheme; 4-Hydroxy-benzyl alcohol.
Boundary reactions, extracellular space, both ways: (R)-Propane-1,2-diol; (S)-Propane-1,2-diol; 1,4-alpha-D-glucan; 1,5-Diaminopentane; 2',3'-Cyclic AMP; 2',3'-Cyclic CMP; 2',3'-Cyclic GMP; 2',3'-Cyclic UMP; 2,3-diaminopropionate; 2,5-diketo-D-gluconate; Meso-2,6-Diaminoheptanedioate; 2-Aminoethylphosphonate; 2-Dehydro-3-deoxy-D-gluconate; 2 Hydroxymethyl phenol; N 2 methyl 3 5 dinitrophenyl 4 methyl 3 5 dinitroaniline; D-Glycerate 2-phosphate; 3,4-Dihydroxyphenylacetaldehyde; N N bis 3 5 dinitrotolyl amine; 3 AMP; 3 CMP; Guanosine 3 phosphate; 3 Hydroxy 4 acetylthiobutanoic acid; 3-hydroxycinnamic acid; 3 Hydroxyphenylacetic acid C8H8O3; 3-(3-hydroxy-phenyl)propionate; 3-Methylbutanoic acid; 3-Oxoadipate; 3-Phospho-D-glycerate; 3 UMP; 4-Aminobutanoate; 4-aminobenzoyl-glutamate; 4-Amino-5-hydroxymethyl-2-methylpyrimidine; 4 Hydroxyphenylacetic acid C8H8O3; 4-Hydroxyphenylacetaldehyde; 4-Hydroxyphenylacetate; 4-Hydroxy-L-threonine; 5-Dehydro-D-gluconate; 5'-deoxyribose; 5-Methylthio-5-deoxy-D-ribulose 1-phosphate; 5-Methylthio-D-ribose; 6 Aminopenicillanic acid; 6 acetylthiohexanoic acid; L-alanine-D-glutamate-meso-2,6-diaminoheptanedioate-D-alanine; L-alanine-D-glutamate-meso-2,6-diaminoheptanedioate; L-alanine-D-glutamate; L-alanine-L-glutamate; Acetate; Acetoacetate; Acetaldehyde; N-Acetyl-D-galactosamine 1-phosphate; N-Acetyl-D-galactosamine; N-Acetyl-D-glucosamine 1-phosphate; N-Acetyl-D-glucosamine; N-Acetyl-D-mannosamine; N-Acetylmuramate; N-Acetylneuraminate; Cis-Aconitate; O-Acetyl-L-serine; R Acetoin; Adenine; Adenosine; Agmatine; Aminoimidazole-riboside; 2-Oxoglutarate; Beta-Alanine; Ala L asp L; Ala L glu L; Ala-L-Thr-L; D-Alanine; L-Alanine; Ala-Gln; Ala-His; Ala-Leu; D-Alanyl-D-alanine; L-alanylglycine; L alaninylhistidine; L alaninylleucine; L alaninylthreonine; L alaninyltryptophan; D-Allose; Allantoin; AMP; N-Acetyl-D-glucosamine(anhydrous)N-Acetylmuramic acid; D Arabinose; L-Arabinose; Arbutin; L-Arginine; L-Ascorbate; L-Asparagine; Arsenite; Arsenate; L-Aspartate; Butyrate (n-C4:0); Butanesulfonate; Butanesulfonate; Benzoate; Calcium; L-Carnosine; Cellobiose; Cys Gly; Choline; N,N'-diacetylchitobiose; Citrate; Chloride; Carboxymycobactin T (R=8 carbon, final carbon is carboxyl group); CMP; CO2; Carbon monoxide; Co2+; Coprogen; Coprogen unloaded (no Fe(III)); Creatine cytosol; L-Carnitine; Cytosine; Crotonobetaine; Copper; Cu+; Hydrogen cyanide; Cyanate; D-Cysteine; L-Cysteine; Cytidine; Diacetylchitobiose; Deoxyadenosine; DAMP; Decanoate (n-C10:0); DCMP; Deoxycytidine; Dodecanoate (n-C12:0); DGMP; Deoxyguanosine; Dihydroxyacetone; DIMP C10H12N4O7P; Deoxyinosine; Dimethyl sulfide; Dimethyl sulfoxide; Dopamine; Deoxyribose; DTMP; DUMP; Deoxyuridine; 1-deoxy-D-xylulose; D-Xylonate; Enterochelin; Ethanolamine; Ethanesulfonate; Ethanesulfonate; Ethanol; D-Fructose 6-phosphate; Flavin adenine dinucleotide oxidized.
Boundary reactions, extracellular space, both ways: Formaldehyde; Fe2+; Iron (Fe3+); Fe(III)dicitrate; 2-3-dihydroxybenzoylserine trimer-Fe-III; Ferric 2,3-dihydroxybenzoylserine; Fe(III)hydroxamate; Fe(III)hydoxamate, unloaded; Ferrypyoverdine P putida KT2440 specific; Fe-enterobactin; Generic ferrioxamine-Fe-III; Ferroxamine minus Fe(3); FMN C17H19N4O9P; Folate; Formate; Formamide; D-Fructose; D-Fructuronate; L-Fucose; Fumarate; D-Glucose 1-phosphate; Sn-Glycero-3-phosphocholine; Sn-Glycero-3-phosphoethanolamine; Glycerophosphoglycerol; Sn-Glycero-3-phospho-1-inositol; Glycerophosphoserine; D-Glucose 6-phosphate; Alpha-D-Galactose 1-phosphate; Beta D-Galactose; D-Galactose; D Galactosamine C6H13NO5; D-Galactarate; D-Galactonate; L-Galactonate; D Galactarate; Galactitol; D-Galacturonate; D-Glucosamine 6-phosphate; D-Glucosamine; GDP; D-Glucose; Alpha D-glucose; D-Gluconate; D-Glucarate; D-Glucuronate 1-phosphate; D-Glucuronate; L-Glutamine; L-Glutamate; Beta-1,3/1,4-glucan (Barley, n=4, Glc beta1->3,4 Glc); Beta-1,3/1,4-glucan (Barley, n=6, Glc beta1->3,4 Glc); Gly asn L; Gly asp L; Gly-Cys; Glycine; Gly-Gln; Gly glu L; Gly-Leu; Gly-Met; Gly-Phe; Gly pro L C7H12N2O3; Gly-Tyr; D-Glyceraldehyde; Glycine betaine; Glycerol 2-phosphate; Glycerol 3-phosphate; (R)-Glycerate; Glycerol; Glycolate; L glycinylglutamine; L glycinylglutamate; Glycylglycine; Glycine-glycine-glutamine tripeptide; L Glycinylmethionine; Glycylphenylalanine; L glycinylserine; GMP; Guanosine; Oxidized glutathione; Reduced glutathione; GTP; Guanine; Hydrogen; Hydrogen peroxide; H2O; Hydrogen sulfide; H+; Bicarbonate; Hexadecanoate (n-C16:0); Hexadecenoate (n-C16:1); Hexanesulfonate; L-Histidine; L histidinylglycine; L histidinylhistidine; L-Homoserine; Heptanoate; Hydroquinone; Hexanoate (n-C6:0); Hypoxanthine; Isobutanol; Isocitrate; Indole 3 acetaldehyde; L-Idonate; L-Isoleucine; IMP; Indole 3 acetate; Indole; Myo-Inositol; Inosine; Isethionic acid; Iron bound extracellular staphyloferrin A; Iron bound extracellular staphyloferrin B; Isethionate; Potassium; D-Lactate; L-Lactate; Lactose; L-Leucine; Leucylleucine; Lipoate; Laminaribiose; Linoleic acid (all cis C18:2) n-6; L-Lysine; Lysine-glutamine-glycine tripeptide; L-Lyxose; M-Xylene; Alpha Methyl D glucoside; D-Malate; L-Malate; Maltose; Maltoheptaose; Maltohexaose; Maltopentaose; Maltotriose; Maltotetraose; D-Mannose 6-phosphate; D-Mannose; 2(alpha-D-Mannosyl)-D-glycerate; Beta Methylglucoside; Melibiose; Methanol; Met L ala L C8H16N2O3S; D-Methionine; L-Methionine; 1-O-methyl-Beta-D-glucuronate; L methionine R oxide; L Methionine S oxide; L-methionine-R-sulfoxide; L-Methionine Sulfoxide; Magnesium; Myo-Inositol hexakisphosphate.
Boundary reactions, extracellular space, both ways: S-Methyl-L-methionine; Manganese; D-Mannitol; Molybdate; Methanesulfonate; (2R,4S)-2-methyl-2,3,3,4-tetrahydroxytetrahydrofuran; Nitrous oxide; Nicotinate; Ammonium; NMN; Nitrite; Nitrate; Nitric oxide; Nonanoate; O2; Superoxide anion; Oxaloacetate; Octadecanoate (n-C18:0); Octadecenoate (n-C18:1); Octanoate (n-C8:0); D-Ornithine; L Ornithine; Ornithine; Orotate; P-methyltoluene; Phenylacetic acid; Phenylacetaldehyde; Phenylethyl alcohol; Phenethylamine; Penicillin G C16H18N2O4S; Pentanesulfonate; Phosphoenolpyruvate; L-Phenylalanine; 10 Phenyldecanoic acid; 7 Phenylheptanoic acid; 6 Phenylhexanoic acid; Protoheme; 9 Phenylnonanoic acid; 8 Phenyloctanoic acid; 5 phenylvaleric acid; Phosphate; (R)-Pantothenate; Propionate (n-C3:0); Propanal; Phosphonate; Diphosphate; Phenylpropanoate; Phosphonate; L-Proline; L-Prolinylglycine; Proline-histidine-glutamine tripeptide; O-Phospho-L-serine; Pseudouridine; Pentanoate; Putrescine; Petroselaidic acid; Pyridoxamine; Pyridoxal; Pyridoxine; Pyoverdine P putida specific; Pyruvate; Quinate; Alpha-D-Ribose 5-phosphate; Raffinose; D-Ribose; Riboflavin C17H20N4O6; L-Rhamnose; N Ribosylnicotinamide; Sulfur; Salmochelin-S4; Salmochelin-S4-Fe-III; Salicin; D-Sorbitol; Selenate; D-Serine; L-Serine; Serine-glutamine-glycine tripeptide; Siroheme; Shikimate; Selenite; Sulfite; Sulfate; Spermidine; Staphyloferrin A; Staphyloferrin B; Succinate; Sucrose; Sulfoacetate; Sulfoacetate; D-Tagatose; D-tartrate; L-tartrate; Taurine; Thiocyanate; Tetrathionate; Tagatose; Thiamin; L-Threonine; L-Threonine O-3-phosphate; Thymine; Thymidine; Trimethylamine; Trimethylamine N-oxide; 2 4 6 Trinitrotoluene; Toluene; Trehalose; L-Tryptophan; Thiosulfate; Tetradecanoate (n-C14:0); Tetradecenoate (n-C14:1); Trithionate; Tyramine; L-Tyrosine; Phosphotyrosine; UDP-N-acetyl-D-glucosamine; Undecaprenyl diphosphate; Undecaprenyl phosphate; UDP-N-acetyl-D-galactosamine; UDPglucose; UDPgalactose; UDP-D-glucuronate; UMP; Uracil; Urate; Urea; Uridine; Vaccenic acid; D Valine; L-Valine; Xanthine; Xanthosine 5'-phosphate; Xanthosine; Xylotriose; D-Xylose; Xylan (4 backbone units, 1 glcur side chain); Xylobiose; L-Xylulose; Zinc.